One subsystem of Clostridium acetobutylicum ATCC 824 (jmcamza/biotech-strains-gems), a genome-scale metabolic model of Clostridium acetobutylicum ATCC 824: 110 reactions and 32 genes.
The model file names no subsystems; reactions are grouped by the subsystem or pathway that their identifiers have in BiGG, VMH, KEGG or MetaCyc, so a group may be only a fragment of its pathway.

1. 1,2 diacylglycerol transport via flipping (periplasm to cytoplasm, n-C12:0)
   1,2-Diacyl-sn-glycerol (didodecanoyl, n-C12:0) [periplasm] → 1,2-Diacyl-sn-glycerol (didodecanoyl, n-C12:0) [cytosol]

2. 1,2 diacylglycerol transport via flipping (periplasm to cytoplasm, n-C14:1)
   1,2-Diacyl-sn-glycerol (ditetradec-7-enoyl, n-C14:1) [periplasm] → 1,2-Diacyl-sn-glycerol (ditetradec-7-enoyl, n-C14:1) [cytosol]

3. 1,2 diacylglycerol transport via flipping (periplasm to cytoplasm, n-C16:0)
   1,2-Diacyl-sn-glycerol (dihexadecanoyl, n-C16:0) [periplasm] → 1,2-Diacyl-sn-glycerol (dihexadecanoyl, n-C16:0) [cytosol]

4. 1,2 diacylglycerol transport via flipping (periplasm to cytoplasm, n-C16:1)
   1,2-Diacyl-sn-glycerol (dihexadec-9-enoyl, n-C16:1) [periplasm] → 1,2-Diacyl-sn-glycerol (dihexadec-9-enoyl, n-C16:1) [cytosol]

5. 1,2 diacylglycerol transport via flipping (periplasm to cytoplasm, n-C18:0)
   1,2-Diacyl-sn-glycerol (dioctadecanoyl, n-C18:0) [periplasm] → 1,2-Diacyl-sn-glycerol (dioctadecanoyl, n-C18:0) [cytosol]

6. 1,2 diacylglycerol transport via flipping (periplasm to cytoplasm, n-C18:1)
   1,2-Diacyl-sn-glycerol (dioctadec-11-enoyl, n-C18:1) [periplasm] → 1,2-Diacyl-sn-glycerol (dioctadec-11-enoyl, n-C18:1) [cytosol]

7. 2-Acyl-sn-glycero-3-phosphoethanolamine (n-C12:0) transporter via facilitated diffusion (periplasm)
   2-Acyl-sn-glycero-3-phosphoethanolamine (n-C12:0) [periplasm] → 2-Acyl-sn-glycero-3-phosphoethanolamine (n-C12:0) [cytosol]

8. 2-Acyl-sn-glycero-3-phosphoethanolamine (n-C14:0) transporter via facilitated diffusion (periplasm)
   2-Acyl-sn-glycero-3-phosphoethanolamine (n-C14:0) [periplasm] → 2-Acyl-sn-glycero-3-phosphoethanolamine (n-C14:0) [cytosol]

9. 2-Acyl-sn-glycero-3-phosphoethanolamine (n-C14:1) transporter via facilitated diffusion (periplasm)
   2-Acyl-sn-glycero-3-phosphoethanolamine (n-C14:1) [periplasm] → 2-Acyl-sn-glycero-3-phosphoethanolamine (n-C14:1) [cytosol]

10. 2-Acyl-sn-glycero-3-phosphoethanolamine (n-C16:0) transporter via facilitated diffusion (periplasm)
   2-Acyl-sn-glycero-3-phosphoethanolamine (n-C16:0) [periplasm] → 2-Acyl-sn-glycero-3-phosphoethanolamine (n-C16:0) [cytosol]

11. 2-Acyl-sn-glycero-3-phosphoethanolamine (n-C16:1) transporter via facilitated diffusion (periplasm)
   2-Acyl-sn-glycero-3-phosphoethanolamine (n-C16:1) [periplasm] → 2-Acyl-sn-glycero-3-phosphoethanolamine (n-C16:1) [cytosol]

12. 2-Acyl-sn-glycero-3-phosphoethanolamine (n-C18:0) transporter via facilitated diffusion (periplasm)
   2-Acyl-sn-glycero-3-phosphoethanolamine (n-C18:0) [periplasm] → 2-Acyl-sn-glycero-3-phosphoethanolamine (n-C18:0) [cytosol]

13. 2-Acyl-sn-glycero-3-phosphoethanolamine (n-C18:1) transporter via facilitated diffusion (periplasm)
   2-Acyl-sn-glycero-3-phosphoethanolamine (n-C18:1) [periplasm] → 2-Acyl-sn-glycero-3-phosphoethanolamine (n-C18:1) [cytosol]

14. 2-Acyl-sn-glycero-3-phosphoglycerol (n-C12:0) transporter via facilitated diffusion (periplasm)
   2-Acyl-sn-glycero-3-phosphoglycerol (n-C12:0) [periplasm] → 2-Acyl-sn-glycero-3-phosphoglycerol (n-C12:0) [cytosol]

15. 2-Acyl-sn-glycero-3-phosphoglycerol (n-C14:0) transporter via facilitated diffusion (periplasm)
   2-Acyl-sn-glycero-3-phosphoglycerol (n-C14:0) [periplasm] → 2-Acyl-sn-glycero-3-phosphoglycerol (n-C14:0) [cytosol]

16. 2-Acyl-sn-glycero-3-phosphoglycerol (n-C14:1) transporter via facilitated diffusion (periplasm)
   2-Acyl-sn-glycero-3-phosphoglycerol (n-C14:1) [periplasm] → 2-Acyl-sn-glycero-3-phosphoglycerol (n-C14:1) [cytosol]

17. 2-Acyl-sn-glycero-3-phosphoglycerol (n-C16:0) transporter via facilitated diffusion (periplasm)
   2-Acyl-sn-glycero-3-phosphoglycerol (n-C16:0) [periplasm] → 2-Acyl-sn-glycero-3-phosphoglycerol (n-C16:0) [cytosol]

18. 2-Acyl-sn-glycero-3-phosphoglycerol (n-C16:1) transporter via facilitated diffusion (periplasm)
   2-Acyl-sn-glycero-3-phosphoglycerol (n-C16:1) [periplasm] → 2-Acyl-sn-glycero-3-phosphoglycerol (n-C16:1) [cytosol]

19. 2-Acyl-sn-glycero-3-phosphoglycerol (n-C18:0) transporter via facilitated diffusion (periplasm)
   2-Acyl-sn-glycero-3-phosphoglycerol (n-C18:0) [periplasm] → 2-Acyl-sn-glycero-3-phosphoglycerol (n-C18:0) [cytosol]

20. 2-Acyl-sn-glycero-3-phosphoglycerol (n-C18:1) transporter via facilitated diffusion (periplasm)
   2-Acyl-sn-glycero-3-phosphoglycerol (n-C18:1) [periplasm] → 2-Acyl-sn-glycero-3-phosphoglycerol (n-C18:1) [cytosol]

21. H+/Isovalerate symport (periplasm)
   H+ [periplasm] + 3-Methylbutanoic acid [periplasm] → H+ [cytosol] + 3-Methylbutanoic acid [cytosol]

22. 4-hydroxybenzoaldehyde transport in via proton symport  (periplasm)
   H+ [periplasm] + 4-Hydroxybenzaldehyde [periplasm] → H+ [cytosol] + 4-Hydroxybenzaldehyde [cytosol]

23. 4 hydroxyphenylacetate transport in via proton symport periplasm
   H+ [periplasm] + 4-Hydroxyphenylacetate [periplasm] → H+ [cytosol] + 4-Hydroxyphenylacetate [cytosol]
   Genes: NP_350088.1

24. 5-Dehydro-D-gluconate transport via proton symport, reversible (periplasm)
   5-Dehydro-D-gluconate [periplasm] + H+ [periplasm] ⇌ 5-Dehydro-D-gluconate [cytosol] + H+ [cytosol]
   Genes: NP_350188.1

25. N-Acetyl-D-glucosamine transport via PEP:Pyr PTS  (periplasm)
   Phosphoenolpyruvate [cytosol] + N-Acetyl-D-glucosamine [periplasm] → N-Acetyl-D-glucosamine 6-phosphate [cytosol] + Pyruvate [cytosol]
   Genes: NP_347982.1 and NP_348445.1

26. Acetate reversible transport via proton symport (periplasm)
   Acetate [periplasm] + H+ [periplasm] ⇌ Acetate [cytosol] + H+ [cytosol]

27. Adenine transport via proton symport (reversible) (periplasm)
   Adenine [periplasm] + H+ [periplasm] ⇌ Adenine [cytosol] + H+ [cytosol]
   Genes: NP_349376.1 or NP_349424.1

28. L-arabinose transport via proton antiport (periplasm)
   L-Arabinose [cytosol] + H+ [periplasm] → H+ [cytosol] + L-Arabinose [periplasm]
   Genes: NP_350068.1 or NP_350092.1

29. Arsenite transporter via sodium antiport (periplasm)
   Arsenite [cytosol] + Sodium [periplasm] → Sodium [cytosol] + Arsenite [periplasm]
   Genes: NP_149267.1

30. L-asparate transport via proton symport (3 H) (periplasm)
   L-Aspartate [periplasm] + 3 H+ [periplasm] → L-Aspartate [cytosol] + 3 H+ [cytosol]
   Genes: NP_350086.1

31. Butanol transport via proton symport (periplasm)
   H+ [periplasm] + Butanol [periplasm] ⇌ H+ [cytosol] + Butanol [cytosol]

32. Benzaldehyde transport in via proton symport (periplasm)
   H+ [periplasm] + Benzaldehyde [periplasm] → H+ [cytosol] + Benzaldehyde [cytosol]

33. Catechol transport via diffusion   periplasm
   Catechol [periplasm] ⇌ Catechol [cytosol]

34. Cellobiose transport via PEPPyr PTS
   Phosphoenolpyruvate [cytosol] + Cellobiose [extracellular space] → Pyruvate [cytosol] + 6pgg c [cytosol]
   Genes: NP_347026.1 and NP_348445.1 and NP_349687.1

35. CO2 transporter via diffusion (periplasm)
   CO2 [periplasm] ⇌ CO2 [cytosol]
   Genes: none (spontaneous)

36. L-carnitine outward transport (H+ antiport)
   L-Carnitine [periplasm] + H+ [periplasm] ⇌ L-Carnitine [cytosol] + H+ [cytosol]

37. Copper transport via ABC system (periplasm), EC 3.6.3.4
   ATP [cytosol] + H2O [cytosol] + Cu2+ [periplasm] → ADP [cytosol] + Cu2+ [cytosol] + H+ [cytosol] + Phosphate [cytosol]

38. D-alanine transport in via proton symport (periplasm)
   D-Alanine [periplasm] + H+ [periplasm] → D-Alanine [cytosol] + H+ [cytosol]

39. Iron (II) transport via ABC system (GTP) (periplasm)
   GTP [cytosol] + H2O [cytosol] + Fe2+ [periplasm] → Fe2+ [cytosol] + GDP [cytosol] + H+ [cytosol] + Phosphate [cytosol]
   Genes: NP_348752.1

40. Iron (III) transport via ABC system (GTP) (periplasm)
   GTP [cytosol] + H2O [cytosol] + Fe3+ [periplasm] → Fe3+ [cytosol] + GDP [cytosol] + H+ [cytosol] + Phosphate [cytosol]
   Genes: NP_348752.1

41. Enterochelin transport2 via ABC system periplasm
   ATP [cytosol] + Enterochelin [cytosol] + H2O [cytosol] → ADP [cytosol] + H+ [cytosol] + Phosphate [cytosol] + Enterochelin [periplasm]
   Genes: NP_348185.1

42. Enterochelin transport (secretion)
   Enterochelin [cytosol] + H+ [periplasm] → H+ [cytosol] + Enterochelin [periplasm]
   Genes: NP_149213.1

43. Fructose transport via PEP:Pyr PTS (f6p generating) (periplasm)
   Phosphoenolpyruvate [cytosol] + D-Fructose [periplasm] → D-Fructose 6-phosphate [cytosol] + Pyruvate [cytosol]
   Genes: NP_149230.1 and NP_149231.1 and NP_149232.1 and NP_348445.1

44. Fumarate transport via proton symport (3 H) (periplasm)
   Fumarate [periplasm] + 3 H+ [periplasm] → Fumarate [cytosol] + 3 H+ [cytosol]
   Genes: NP_350086.1

45. Succinate:fumarate antiporter (periplasm)
   Succinate [cytosol] + Fumarate [periplasm] ⇌ Fumarate [cytosol] + Succinate [periplasm]
   Genes: NP_350086.1

46. Succintate transport via proton symport (3 H) (periplasm)
   3 H+ [periplasm] + Succinate [periplasm] → 3 H+ [cytosol] + Succinate [cytosol]
   Genes: NP_350086.1

47. D-gluconate transport via proton symport, reversible (periplasm)
   D-Gluconate [periplasm] + H+ [periplasm] ⇌ D-Gluconate [cytosol] + H+ [cytosol]
   Genes: NP_350188.1

48. D-glucose transport via PEP:Pyr PTS (periplasm)
   Phosphoenolpyruvate [cytosol] + D-Glucose [periplasm] → D-Glucose 6-phosphate [cytosol] + Pyruvate [cytosol]
   Genes: (NP_347982.1 and NP_348445.1) or (NP_149230.1 and NP_149231.1 and NP_149232.1 and NP_348445.1)

49. Glycerol transport via channel (periplasm)
   Glycerol [cytosol] ⇌ Glycerol [periplasm]
   Genes: none (spontaneous)

50. Glutathione export via ABC system (cytoplasm to periplasm)
   ATP [cytosol] + Reduced glutathione [cytosol] + H2O [cytosol] → ADP [cytosol] + H+ [cytosol] + Phosphate [cytosol] + Reduced glutathione [periplasm]
   Genes: NP_349361.1

51. Guanine transport in via proton symport (periplasm)
   Guanine [periplasm] + H+ [periplasm] → Guanine [cytosol] + H+ [cytosol]
   Genes: NP_349376.1

52. H2O transport via diffusion (periplasm)
   H2O [periplasm] ⇌ H2O [cytosol]
   Genes: none (spontaneous)

53. Hydrogen transport diffusion (periplasm)
   H2 [periplasm] ⇌ H2 [cytosol]
   Genes: none (spontaneous)

54. Hypoxanthine transport in via proton symport (periplasm)
   H+ [periplasm] + Hypoxanthine [periplasm] → H+ [cytosol] + Hypoxanthine [cytosol]
   Genes: NP_349376.1

55. L-idonate transport via proton symport, reversible (periplasm), EC 3.6.3
   H+ [periplasm] + L-Idonate [periplasm] ⇌ H+ [cytosol] + L-Idonate [cytosol]
   Genes: NP_350188.1

56. KDO(2)-lipid IV A transport via ABC system (periplasm)
   ATP [cytosol] + H2O [cytosol] + KDO(2)-lipid IV(A) [cytosol] → ADP [cytosol] + H+ [cytosol] + Phosphate [cytosol] + KDO(2)-lipid IV(A) [periplasm]
   Genes: NP_348240.1

57. L-cysteate transport via ABC system (periplasm)
   ATP [cytosol] + H2O [cytosol] + L-Cysteate [periplasm] → ADP [cytosol] + H+ [cytosol] + Phosphate [cytosol] + L-Cysteate [cytosol]
   Genes: NP_346751.1 and NP_346752.1 and NP_346753.1

58. L-lysine transport out via proton antiport (cytoplasm to periplasm)
   L-Lysine [cytosol] + H+ [periplasm] → H+ [cytosol] + L-Lysine [periplasm]
   Genes: NP_349202.1

59. Malate transport via proton symport (3 H) (periplasm)
   3 H+ [periplasm] + L-Malate [periplasm] → 3 H+ [cytosol] + L-Malate [cytosol]
   Genes: NP_350086.1

60. Maltose transport via PEP:Pyr PTS (periplasm)
   Phosphoenolpyruvate [cytosol] + Maltose [periplasm] → Maltose 6'-phosphate [cytosol] + Pyruvate [cytosol]
   Genes: NP_347982.1 and NP_348445.1

61. Methanesulfonate transport via ABC system (periplasm)
   ATP [cytosol] + H2O [cytosol] + Methanesulfonate [periplasm] → ADP [cytosol] + H+ [cytosol] + Methanesulfonate [cytosol] + Phosphate [cytosol]
   Genes: NP_346751.1 and NP_346752.1 and NP_346753.1

62. Phosphatidate transport via ABC system (n-C12:0, periplasm)
   ATP [cytosol] + H2O [cytosol] + 1,2-didodecanoyl-sn-glycerol 3-phosphate [cytosol] → ADP [cytosol] + H+ [cytosol] + Phosphate [cytosol] + 1,2-didodecanoyl-sn-glycerol 3-phosphate [periplasm]
   Genes: NP_348240.1

63. Phosphatidate transport via ABC system (n-C14:0, periplasm)
   ATP [cytosol] + H2O [cytosol] + 1,2-ditetradecanoyl-sn-glycerol 3-phosphate [cytosol] → ADP [cytosol] + H+ [cytosol] + Phosphate [cytosol] + 1,2-ditetradecanoyl-sn-glycerol 3-phosphate [periplasm]
   Genes: NP_348240.1

64. Phosphatidate transport via ABC system (n-C14:1, periplasm)
   ATP [cytosol] + H2O [cytosol] + 1,2-ditetradec-7-enoyl-sn-glycerol 3-phosphate [cytosol] → ADP [cytosol] + H+ [cytosol] + Phosphate [cytosol] + 1,2-ditetradec-7-enoyl-sn-glycerol 3-phosphate [periplasm]
   Genes: NP_348240.1

65. Phosphatidate transport via ABC system (n-C16:0, periplasm)
   ATP [cytosol] + H2O [cytosol] + 1,2-dihexadecanoyl-sn-glycerol 3-phosphate [cytosol] → ADP [cytosol] + H+ [cytosol] + Phosphate [cytosol] + 1,2-dihexadecanoyl-sn-glycerol 3-phosphate [periplasm]
   Genes: NP_348240.1

66. Phosphatidate transport via ABC system (n-C16:1, periplasm)
   ATP [cytosol] + H2O [cytosol] + 1,2-dihexadec-9-enoyl-sn-glycerol 3-phosphate [cytosol] → ADP [cytosol] + H+ [cytosol] + Phosphate [cytosol] + 1,2-dihexadec-9-enoyl-sn-glycerol 3-phosphate [periplasm]
   Genes: NP_348240.1

67. Phosphatidate transport via ABC system (n-C18:0, periplasm)
   ATP [cytosol] + H2O [cytosol] + 1,2-dioctadecanoyl-sn-glycerol 3-phosphate [cytosol] → ADP [cytosol] + H+ [cytosol] + Phosphate [cytosol] + 1,2-dioctadecanoyl-sn-glycerol 3-phosphate [periplasm]
   Genes: NP_348240.1

68. Phosphatidate transport via ABC system (n-C18:1, periplasm)
   ATP [cytosol] + H2O [cytosol] + 1,2-dioctadec-11-enoyl-sn-glycerol 3-phosphate [cytosol] → ADP [cytosol] + H+ [cytosol] + Phosphate [cytosol] + 1,2-dioctadec-11-enoyl-sn-glycerol 3-phosphate [periplasm]
   Genes: NP_348240.1

69. Phosphatidylethanolamine transport via ABC system (n-C12:0, periplasm)
   ATP [cytosol] + H2O [cytosol] + Phosphatidylethanolamine (didodecanoyl, n-C12:0) [cytosol] → ADP [cytosol] + H+ [cytosol] + Phosphate [cytosol] + Phosphatidylethanolamine (didodecanoyl, n-C12:0) [periplasm]
   Genes: NP_348240.1 or NP_349876.1

70. Phosphatidylethanolamine transport via ABC system (n-C14:0, periplasm)
   ATP [cytosol] + H2O [cytosol] + Phosphatidylethanolamine (ditetradecanoyl, n-C14:0) [cytosol] → ADP [cytosol] + H+ [cytosol] + Phosphate [cytosol] + Phosphatidylethanolamine (ditetradecanoyl, n-C14:0) [periplasm]
   Genes: NP_348240.1

71. Phosphatidylethanolamine transport via ABC system (n-C14:1, periplasm)
   ATP [cytosol] + H2O [cytosol] + Phosphatidylethanolamine (ditetradec-7-enoyl, n-C14:1) [cytosol] → ADP [cytosol] + H+ [cytosol] + Phosphate [cytosol] + Phosphatidylethanolamine (ditetradec-7-enoyl, n-C14:1) [periplasm]
   Genes: NP_348240.1

72. Phosphatidylethanolamine transport via ABC system (n-C16:0, periplasm)
   ATP [cytosol] + H2O [cytosol] + Phosphatidylethanolamine (dihexadecanoyl, n-C16:0) [cytosol] → ADP [cytosol] + H+ [cytosol] + Phosphate [cytosol] + Phosphatidylethanolamine (dihexadecanoyl, n-C16:0) [periplasm]
   Genes: NP_348240.1 or NP_349876.1

73. Phosphatidylethanolamine transport via ABC system (n-C16:1, periplasm)
   ATP [cytosol] + H2O [cytosol] + Phosphatidylethanolamine (dihexadec-9enoyl, n-C16:1) [cytosol] → ADP [cytosol] + H+ [cytosol] + Phosphate [cytosol] + Phosphatidylethanolamine (dihexadec-9enoyl, n-C16:1) [periplasm]
   Genes: NP_348240.1 or NP_349876.1

74. Phosphatidylethanolamine transport via ABC system (n-C18:0, periplasm)
   ATP [cytosol] + H2O [cytosol] + Phosphatidylethanolamine (dioctadecanoyl, n-C18:0) [cytosol] → ADP [cytosol] + H+ [cytosol] + Phosphate [cytosol] + Phosphatidylethanolamine (dioctadecanoyl, n-C18:0) [periplasm]
   Genes: NP_348240.1 or NP_349876.1

75. Phosphatidylethanolamine transport via ABC system (n-C18:1, periplasm)
   ATP [cytosol] + H2O [cytosol] + Phosphatidylethanolamine (dioctadec-11-enoyl, n-C18:1) [cytosol] → ADP [cytosol] + H+ [cytosol] + Phosphate [cytosol] + Phosphatidylethanolamine (dioctadec-11-enoyl, n-C18:1) [periplasm]
   Genes: NP_348240.1 or NP_349876.1

76. Phosphatidylglycerol transport via ABC system (n-C12:0, periplasm)
   ATP [cytosol] + H2O [cytosol] + Phosphatidylglycerol (didodecanoyl, n-C12:0) [cytosol] → ADP [cytosol] + H+ [cytosol] + Phosphate [cytosol] + Phosphatidylglycerol (didodecanoyl, n-C12:0) [periplasm]
   Genes: NP_348240.1

77. Phosphatidylglycerol transport via ABC system (n-C14:0, periplasm)
   ATP [cytosol] + H2O [cytosol] + Phosphatidylglycerol (ditetradecanoyl, n-C14:0) [cytosol] → ADP [cytosol] + H+ [cytosol] + Phosphate [cytosol] + Phosphatidylglycerol (ditetradecanoyl, n-C14:0) [periplasm]
   Genes: NP_348240.1

78. Phosphatidylglycerol transport via ABC system (n-C14:1, periplasm)
   ATP [cytosol] + H2O [cytosol] + Phosphatidylglycerol (ditetradec-7-enoyl, n-C14:1) [cytosol] → ADP [cytosol] + H+ [cytosol] + Phosphate [cytosol] + Phosphatidylglycerol (ditetradec-7-enoyl, n-C14:1) [periplasm]
   Genes: NP_348240.1

79. Phosphatidylglycerol transport via ABC system (n-C16:0, periplasm)
   ATP [cytosol] + H2O [cytosol] + Phosphatidylglycerol (dihexadecanoyl, n-C16:0) [cytosol] → ADP [cytosol] + H+ [cytosol] + Phosphate [cytosol] + Phosphatidylglycerol (dihexadecanoyl, n-C16:0) [periplasm]
   Genes: NP_348240.1

80. Phosphatidylglycerol transport via ABC system (n-C16:1, periplasm)
   ATP [cytosol] + H2O [cytosol] + Phosphatidylglycerol (dihexadec-9-enoyl, n-C16:1) [cytosol] → ADP [cytosol] + H+ [cytosol] + Phosphate [cytosol] + Phosphatidylglycerol (dihexadec-9-enoyl, n-C16:1) [periplasm]
   Genes: NP_348240.1

81. Phosphatidylglycerol transport via ABC system (n-C18:0, periplasm)
   ATP [cytosol] + H2O [cytosol] + Phosphatidylglycerol (dioctadecanoyl, n-C18:0) [cytosol] → ADP [cytosol] + H+ [cytosol] + Phosphate [cytosol] + Phosphatidylglycerol (dioctadecanoyl, n-C18:0) [periplasm]
   Genes: NP_348240.1

82. Phosphatidylglycerol transport via ABC system (n-C18:1, periplasm)
   ATP [cytosol] + H2O [cytosol] + Phosphatidylglycerol (dioctadec-11-enoyl, n-C18:1) [cytosol] → ADP [cytosol] + H+ [cytosol] + Phosphate [cytosol] + Phosphatidylglycerol (dioctadec-11-enoyl, n-C18:1) [periplasm]
   Genes: NP_348240.1

83. Phosphatidylglycerophosphate transport via ABC system (n-C12:0, periplasm)
   ATP [cytosol] + H2O [cytosol] + Phosphatidylglycerophosphate (didodecanoyl, n-C12:0) [cytosol] → ADP [cytosol] + H+ [cytosol] + Phosphate [cytosol] + Phosphatidylglycerophosphate (didodecanoyl, n-C12:0) [periplasm]
   Genes: NP_348240.1 or NP_349876.1

84. Phosphatidylglycerophosphate transport via ABC system (n-C14:0, periplasm)
   ATP [cytosol] + H2O [cytosol] + Phosphatidylglycerophosphate (ditetradecanoyl, n-C14:0) [cytosol] → ADP [cytosol] + H+ [cytosol] + Phosphate [cytosol] + Phosphatidylglycerophosphate (ditetradecanoyl, n-C14:0) [periplasm]
   Genes: NP_348240.1

85. Phosphatidylglycerophosphate transport via ABC system (n-C14:1, periplasm)
   ATP [cytosol] + H2O [cytosol] + Phosphatidylglycerophosphate (ditetradec-7-enoyl, n-C14:1) [cytosol] → ADP [cytosol] + H+ [cytosol] + Phosphate [cytosol] + Phosphatidylglycerophosphate (ditetradec-7-enoyl, n-C14:1) [periplasm]
   Genes: NP_348240.1

86. Phosphatidylglycerophosphate transport via ABC system (n-C16:0, periplasm)
   ATP [cytosol] + H2O [cytosol] + Phosphatidylglycerophosphate (dihexadecanoyl, n-C16:0) [cytosol] → ADP [cytosol] + H+ [cytosol] + Phosphate [cytosol] + Phosphatidylglycerophosphate (dihexadecanoyl, n-C16:0) [periplasm]
   Genes: NP_348240.1 or NP_349876.1

87. Phosphatidylglycerophosphate transport via ABC system (n-C16:1, periplasm)
   ATP [cytosol] + H2O [cytosol] + Phosphatidylglycerophosphate (dihexadec-9-enoyl, n-C16:1) [cytosol] → ADP [cytosol] + H+ [cytosol] + Phosphate [cytosol] + Phosphatidylglycerophosphate (dihexadec-9-enoyl, n-C16:1) [periplasm]
   Genes: NP_348240.1 or NP_349876.1

88. Phosphatidylglycerophosphate transport via ABC system (n-C18:0, periplasm)
   ATP [cytosol] + H2O [cytosol] + Phosphatidylglycerophosphate (dioctadecanoyl, n-C18:0) [cytosol] → ADP [cytosol] + H+ [cytosol] + Phosphate [cytosol] + Phosphatidylglycerophosphate (dioctadecanoyl, n-C18:0) [periplasm]
   Genes: NP_348240.1 or NP_349876.1

89. Phosphatidylglycerophosphate transport via ABC system (n-C18:1, periplasm)
   ATP [cytosol] + H2O [cytosol] + Phosphatidylglycerophosphate (dioctadec-11-enoyl, n-C18:1) [cytosol] → ADP [cytosol] + H+ [cytosol] + Phosphate [cytosol] + Phosphatidylglycerophosphate (dioctadec-11-enoyl, n-C18:1) [periplasm]
   Genes: NP_348240.1 or NP_349876.1

90. Protoheme transport via ABC system (periplasm), EC 3.6.3.41
   ATP [cytosol] + H2O [cytosol] + Protoheme [cytosol] → ADP [cytosol] + H+ [cytosol] + Phosphate [cytosol] + Protoheme [periplasm]

91. Na+/Propionate symporter (periplasm)
   Sodium [periplasm] + Propionate (n-C3:0) [periplasm] → Sodium [cytosol] + Propionate (n-C3:0) [cytosol]

92. Psicoselysine transport via proton symport (periplasm)
   H+ [periplasm] + Psicoselysine [periplasm] → H+ [cytosol] + Psicoselysine [cytosol]

93. Putrescine transport via ABC system (periplasm), EC 3.6.3.31
   ATP [cytosol] + H2O [cytosol] + Putrescine [periplasm] → ADP [cytosol] + H+ [cytosol] + Phosphate [cytosol] + Putrescine [cytosol]
   Genes: NP_346882.1

94. Salmochelin S4 transport via ABC system periplasm
   ATP [cytosol] + H2O [cytosol] + Salmochelin-S4 [cytosol] → ADP [cytosol] + H+ [cytosol] + Phosphate [cytosol] + Salmochelin-S4 [periplasm]
   Genes: NP_348185.1

95. Sucrose transport via PEP:Pyr  (periplasm)
   Phosphoenolpyruvate [cytosol] + Sucrose [periplasm] → Pyruvate [cytosol] + Sucrose 6-phosphate [cytosol]
   Genes: NP_347063.1

96. D Tartrate facilitated transport periplasm
   D-tartrate [periplasm] ⇌ D-tartrate [cytosol]

97. D-tartrate transport via proton symport (3 H) (periplasm)
   3 H+ [periplasm] + D-tartrate [periplasm] → 3 H+ [cytosol] + D-tartrate [cytosol]
   Genes: NP_350086.1

98. Taurine transport via ABC system (periplasm), EC 3.6.3.36
   ATP [cytosol] + H2O [cytosol] + Taurine [periplasm] → ADP [cytosol] + H+ [cytosol] + Phosphate [cytosol] + Taurine [cytosol]
   Genes: NP_346751.1 and NP_346752.1 and NP_346753.1

99. Trehalose transport via PEP:Pyr PTS (periplasm), EC 2.7.1.69
   Phosphoenolpyruvate [cytosol] + Trehalose [periplasm] → Pyruvate [cytosol] + Alpha,alpha'-Trehalose 6-phosphate [cytosol]
   Genes: NP_350015.1

100. D-xylose transport in via proton symport (periplasm)
   H+ [periplasm] + D-Xylose [periplasm] → H+ [cytosol] + D-Xylose [cytosol]
   Genes: NP_350012.1

101. Arginine/agmatine antiport (periplasm)
   Agmatine [cytosol] + L-Arginine [periplasm] ⇌ L-Arginine [cytosol] + Agmatine [periplasm]

102. L-arginine transport out via proton antiport (cytoplasm to periplasm)
   L-Arginine [cytosol] + H+ [periplasm] → H+ [cytosol] + L-Arginine [periplasm]
   Genes: NP_349202.1

103. Arsenate reversible transport via symport (periplasm)
   H+ [periplasm] + Arsenate [periplasm] ⇌ Arsenate [cytosol] + H+ [cytosol]

104. Arsenate transporter via sodium antiport (periplasm)
   Arsenate [cytosol] + Sodium [periplasm] → Sodium [cytosol] + Arsenate [periplasm]
   Genes: NP_149267.1

105. D-arabinose transport via ABC system (periplasm)
   ATP [cytosol] + H2O [cytosol] + D Arabinose [periplasm] → ADP [cytosol] + H+ [cytosol] + Phosphate [cytosol] + D Arabinose [cytosol]

106. D-arabinose transport via proton antiport (periplasm)
   H+ [periplasm] + D Arabinose [cytosol] → H+ [cytosol] + D Arabinose [periplasm]
   Genes: NP_347033.1 or NP_350092.1

107. Lactose transport via proton aniport (periplasm)
   Lactose [cytosol] + H+ [periplasm] → H+ [cytosol] + Lactose [periplasm]
   Genes: NP_350068.1 or NP_350092.1

108. Lactose transport via proton symport (periplasm)
   H+ [periplasm] + Lactose [periplasm] ⇌ H+ [cytosol] + Lactose [cytosol]
   Genes: NP_348157.1

109. Melibiose transport in via symport (periplasm)
   H+ [periplasm] + Melibiose [periplasm] → H+ [cytosol] + Melibiose [cytosol]
   Genes: NP_346997.1

110. Melibiose transport in via antiport (periplasm)
   Melibiose [cytosol] + H+ [periplasm] → H+ [cytosol] + Melibiose [periplasm]
   Genes: NP_350068.1 or NP_350092.1

Genes: NP_350088.1, NP_350188.1, NP_347982.1, NP_348445.1, NP_349376.1, NP_349424.1, NP_350068.1, NP_350092.1, NP_349202.1, NP_149267.1, NP_350086.1, NP_347026.1, NP_349687.1, NP_347033.1, NP_348752.1, NP_348185.1, NP_149213.1, NP_149230.1, NP_149231.1, NP_149232.1, NP_349361.1, NP_348240.1, NP_348157.1, NP_346751.1, NP_346752.1, NP_346753.1, NP_346997.1, NP_349876.1, NP_346882.1, NP_347063.1, NP_350015.1, NP_350012.1

Subsystem: Transport, Inner Membrane